One subsystem of Roseibacterium-elongatum (paromita98/RECONSTRUCTION-OF-GENOME-SCALE-METABOLIC-MODEL), a genome-scale metabolic model of Roseicyclus elongatus: 9 reactions and 16 genes.

- H+ + NADH + Menaquinone 7 -> NAD + mql7 in the cytosol. quinone reductase (EC 1.6.5.2), encoded by NZ_CP004372_1_1265616_1266212.
- H+ + NADH + Q -> NAD + QH2 in the cytosol. NADH:ubiquinone oxidoreductase (EC 1.6.5.9), encoded by (NZ_CP004372_1_12114_10744 or NZ_CP004372_1_155573_154428) and (NZ_CP004372_1_13895_12363 or NZ_CP004372_1_158082_155971) and NZ_CP004372_1_15387_14893 and (NZ_CP004372_1_161037_160063 or NZ_CP004372_1_16289_15435) and (NZ_CP004372_1_166717_165530 or NZ_CP004372_1_20268_19015 or NZ_CP004372_1_3099076_3097862) and NZ_CP004372_1_18958_16421 and NZ_CP004372_1_22483_20753 and NZ_CP004372_1_23067_22528.
- Fumarate + Menaquinol 8 -> Succinate + Menaquinone 8 in the cytosol. fumarate reductase (EC 1.3.5.1), encoded by NZ_CP004372_1_1661608_1660919.
- Succinate + Ubiquinone-8 -> Fumarate + Ubiquinol-8 in the cytosol. fumarate reductase complex (i.e. FRD, involved in anaerobic respiration, repressed in aerobic respiration) (EC 1.3.5.1), encoded by NZ_CP004372_1_1661608_1660919 or NZ_CP004372_1_1663525_1661729.
- Fumarate + 2-Demethylmenaquinol 8 -> Succinate + 2-Demethylmenaquinone 8 in the cytosol. fumarate reductase (EC 1.3.5.1), encoded by NZ_CP004372_1_1661608_1660919.
- Succinate + Ubiquinone-6 -> Fumarate + Ubiquinol-6 in the cytosol. Succinic dehydrogenase (EC 1.3.5.1), encoded by NZ_CP004372_1_1661608_1660919 or NZ_CP004372_1_1663525_1661729.
- Fumarate [cytosol] + mql7 [extracellular space] <-> Succinate [cytosol] + Menaquinone 7 [extracellular space]. succinate dehydrogenase (menaquinol 7:0 proton) (EC 1.3.5.1), encoded by NZ_CP004372_1_1661608_1660919.
- Fumarate [cytosol] + methymenaquinol 7 [extracellular space] -> Succinate [cytosol] + methylmenaquinone 7 [extracellular space]. succinate dehydrogenase (methylmenaquinol 7: 0proton) (EC 1.3.5.1), encoded by NZ_CP004372_1_1661608_1660919.
- H+ + NADH + 2-Demethylmenaquinone 8 -> NAD + 2-Demethylmenaquinol 8 in the cytosol. quinone reductase (EC 1.6.5.2), encoded by NZ_CP004372_1_1265616_1266212.

Genes: NZ_CP004372_1_1265616_1266212, NZ_CP004372_1_12114_10744, NZ_CP004372_1_155573_154428, NZ_CP004372_1_13895_12363, NZ_CP004372_1_158082_155971, NZ_CP004372_1_15387_14893, NZ_CP004372_1_161037_160063, NZ_CP004372_1_16289_15435, NZ_CP004372_1_166717_165530, NZ_CP004372_1_20268_19015, NZ_CP004372_1_3099076_3097862, NZ_CP004372_1_18958_16421, NZ_CP004372_1_22483_20753, NZ_CP004372_1_23067_22528, NZ_CP004372_1_1661608_1660919, NZ_CP004372_1_1663525_1661729

Subsystem: aerobic respiration III (alternative oxidase pathway)